L-tryptophan biosynthesis in Methanosphaera stadtmanae DSM 3091
Subsystem of Generated by homology with MetaCyc database (JunGeng/Microbiota-D3), a genome-scale metabolic model of Methanosphaera stadtmanae DSM 3091. It holds 5 reactions and 6 genes.

1. indole-3-glycerol phosphate synthase, EC 4.1.1.48
   1-(o-carboxyphenylamino)-1'-deoxyribulose 5'-phosphate + H+ → CO2 + (1S,2R)-1-C-(indol-3-yl)glycerol 3-phosphate + H2O  (system)
   Genes: MSP_RS05310

2. Indole-3-glycerol phosphate lyase;;indoleglycerol phosphate aldolase;indole-3-glycerol phosphate lyase, EC 4.1.2.8
   (1S,2R)-1-C-(indol-3-yl)glycerol 3-phosphate ⇌ D-glyceraldehyde 3-phosphate + indole  (system)
   Genes: trpA

3. tryptophan synthase;tryptophan synthase beta subunit dimer, EC 4.2.1.122
   indole + L-serine → L-tryptophan + H2O  (system)
   Genes: trpB

4. anthranilate synthase, EC 4.1.3.27
   chorismate + L-glutamine ⇌ anthranilate + L-glutamate + H+ + pyruvate  (system)
   Genes: MSP_RS05300 or MSP_RS05305 or trpD

5. anthranilate phosphoribosyl transferase;anthranilate phosphoribosyltransferase, EC 2.4.2.18
   N-(5-phosphoribosyl)-anthranilate + diphosphate ⇌ anthranilate + 5-phospho-alpha-D-ribose 1-diphosphate  (system)
   Genes: MSP_RS05305 or trpD

Genes: MSP_RS05310, trpB, trpA, MSP_RS05300, MSP_RS05305, trpD